A KEGG organism pathway
Organism: Xanthomonas oryzae pv. oryzae PXO86 (Prokaryotes > Bacteria > other Gammaproteobacteria > Xanthomonas)
Derived from the reference map by orthology, which does not show that the pathway is active here.

Reaction sequence 1:
(1) D-Glucuronate <=> D-Fructuronate (R01482, EC 5.3.1.12). Catalysed by glucuronate isomerase: AZ54_01790.
(2) D-Fructuronate <=> D-Mannonate. D-Mannonate + NAD+ <=> D-Fructuronate + NADH + H+ (R02454, EC 1.1.1.57). Catalysed by fructuronate reductase: AZ54_01810.
(3) D-Mannonate <=> 2-Dehydro-3-deoxy-D-gluconate. D-Mannonate <=> 2-Dehydro-3-deoxy-D-gluconate + H2O (R05606, EC 4.2.1.8). Catalysed by mannonate dehydratase: AZ54_01825.
(4) 2-Dehydro-3-deoxy-D-gluconate <=> 2-Dehydro-3-deoxy-6-phospho-D-gluconate. ATP + 2-Dehydro-3-deoxy-D-gluconate <=> ADP + 2-Dehydro-3-deoxy-6-phospho-D-gluconate (R01541, EC 2.7.1.45). Catalysed by 2-dehydro-3-deoxygluconokinase: AZ54_00145.
(5) 2-Dehydro-3-deoxy-6-phospho-D-gluconate <=> Pyruvate + D-Glyceraldehyde 3-phosphate. 2-Dehydro-3-deoxy-6-phospho-D-gluconate <=> D-Glyceraldehyde 3-phosphate + Pyruvate (R05605, EC 4.1.2.14). Catalysed by 2-dehydro-3-deoxyphosphogluconate aldolase / (4S)-4-hydroxy-2-oxoglutarate aldolase: AZ54_12640.

Reaction sequence 2 (genes listed for only part of it):
(1) Pectin => Pectate. Pectin + n H2O <=> n Methanol + Pectate (R02362, EC 3.1.1.11). Catalysed by pectinesterase: AZ54_10665.
(2) Pectate => Digalacturonate. Pectate + H2O <=> Digalacturonate + Pectate (R02360, EC 3.2.1.15). Catalysed by polygalacturonase: AZ54_10650, AZ54_04090.
(3) Digalacturonate => D-Galacturonate. Reaction R07413. No gene is listed for this step.

Further reactions:
  UDP-glucose <=> UDP-glucuronate. UDP-glucose + H2O + 2 NAD+ <=> UDP-glucuronate + 2 NADH + 2 H+ (R00286, EC 1.1.1.22). Catalysed by UDPglucose 6-dehydrogenase: AZ54_14130.
  D-Xylulose <=> D-Xylulose 5-phosphate. ATP + D-Xylulose <=> ADP + D-Xylulose 5-phosphate (R01639, EC 2.7.1.17). Catalysed by xylulokinase: AZ54_09470.
  D-Glucose 1-phosphate => UDP-glucose. UTP + D-Glucose 1-phosphate <=> Diphosphate + UDP-glucose (R00289, EC 2.7.7.9). Catalysed by UTP--glucose-1-phosphate uridylyltransferase: AZ54_11890.
  D-Galacturonate <=> D-Tagaturonate (R01983, EC 5.3.1.12). Catalysed by glucuronate isomerase: AZ54_01790.
  2,5-Dioxopentanoate => 2-Oxoglutarate. 2,5-Dioxopentanoate + NADP+ + H2O <=> 2-Oxoglutarate + NADPH + H+ (R00264, EC 1.2.1.26). Catalysed by 2,5-dioxopentanoate dehydrogenase: AZ54_08235.
  D-Xylose <=> D-Xylulose (R01432, EC 5.3.1.5). Catalysed by xylose isomerase: AZ54_01850, AZ54_09475.
  Pectate => D-Galacturonate. Pectate + H2O <=> D-Galacturonate + Pectate (R01982, EC 3.2.1.15). Catalysed by polygalacturonase: AZ54_10650, AZ54_04090.
  Pectate => 4-(4-Deoxy-alpha-D-gluc-4-enuronosyl)-D-galacturonate. Pectate <=> 4-(4-Deoxy-alpha-D-gluc-4-enuronosyl)-D-galacturonate + Pectate (R02361, EC 4.2.2.2). Catalysed by pectate lyase: AZ54_12390.
  D-Ribulose 5-phosphate <=> D-Xylulose 5-phosphate (R01529, EC 5.1.3.1). Catalysed by ribulose-phosphate 3-epimerase: AZ54_03545.

This pathway is Pentose and glucuronate interconversions - Xanthomonas oryzae pv. oryzae PXO86.
KEGG pathway xoy00040
Class: Metabolism > Carbohydrate metabolism

Modules complete in this genome:
  Glucuronate degradation, glucuronate => pyruvate + glyceraldehyde-3P (M00061)
